Sulfur metabolism in [Clostridium] sp. CAG:571 (metagenomic species pangenome msp_0964)
Subsystem of Gut microbiome atlas model msp_0964, a genome-scale metabolic model of [Clostridium] sp. CAG:571 (metagenomic species pangenome msp_0964). It holds 4 reactions.
The model file names no subsystems; reactions are grouped by the subsystem or pathway that their identifiers have in BiGG, VMH, KEGG or MetaCyc, so a group may be only a fragment of its pathway.

- H2O + 3-phosphoadenylylsulfate -> Phosphate + H+ + APS in the cytosol. 3'-Phospho-5'-adenylyl sulfate 3'(2')-phosphohydrolase (EC 3.1.3.7), no gene assigned.
- H2O + O2 + S -> H+ + Sulfite in the cytosol. Sulfur:oxygen oxidoreductase (EC 1.13.11.18), no gene assigned.
- H2O + O2 + Sulfite -> H2O2 + Sulfate + H+ in the cytosol. Sulfite:oxygen oxidoreductase (EC 1.8.3.1), no gene assigned.
- 3 NADPH + 4 H+ + Sulfite -> 3 H2O + 3 NADP + H2S in the cytosol. hydrogen-sulfide:NADP+ oxidoreductase (EC 1.8.1.2, 1.8.2.2), no gene assigned.